One subsystem of Gut microbiome atlas model msp_0123, a genome-scale metabolic model of Prevotella sp. CAG:520 (metagenomic species pangenome msp_0123): 3 reactions.
The model file names no subsystems; reactions are grouped by the subsystem or pathway that their identifiers have in BiGG, VMH, KEGG or MetaCyc, so a group may be only a fragment of its pathway.

1. ATP:lipoate adenylyltransferase, EC 2.7.7.63
   ATP + H+ + Lipoate <=> PPi + Lipoyl-AMP  (cytosol)

2. rxn07585, EC 2.7.7.63
   Lipoyl-AMP + Apoprotein => AMP + H+ + Protein N6-(lipoyl)lysine  (cytosol)

3. protein N6-(octanoyl)lysine:sulfur sulfurtransferase, EC 2.8.1.8
   2 S-Adenosyl-L-methionine + 2 S + Protein N6-(octanoyl)lysine => 2 L-Methionine + 2 5'-Deoxyadenosine + Protein N6-(lipoyl)lysine  (cytosol)

Subsystem: Lipoic acid metabolism